Cardiolipin Biosynthesis CL(a-13:0/i-20:0/i-12:0/i-24:0)[rac] (SMP0526799)

Organism: Mus musculus
Category: Metabolite Pathway / Metabolic

Reactions among these elements:
1. Dihydroxyacetone phosphate + NADH => Glycerol 3-phosphate + NAD; catalyst: Glycerol-3-phosphate dehydrogenase [NAD(+)], cytoplasmic (Gpd1)
2. Anteisotridecanoyl-CoA + Glycerol 3-phosphate => Coenzyme A + LysoPA(a-13:0/0:0); catalyst: Glycerol-3-phosphate acyltransferase
3. LysoPA(a-13:0/0:0) + Isoeicosanoyl-CoA => PA(a-13:0/i-20:0) + Coenzyme A; catalyst: 1-Acyl-sn-glycerol-3-phosphate acyltransferase epsilon
4. Cytidine triphosphate + PA(a-13:0/i-20:0) => Pyrophosphate + CDP-DG(a-13:0/i-20:0); catalyst: Phosphatidate cytidylyltransferase 2
5. CDP-DG(a-13:0/i-20:0) + Glycerol 3-phosphate => PGP(a-13:0/i-20:0) + Cytidine monophosphate; catalyst: CDP-diacylglycerol--glycerol-3-phosphate 3-phosphatidyltransferase, mitochondrial

Proteins:
Glycerol-3-phosphate dehydrogenase [NAD(+)], cytoplasmic (Gpd1, P13707); Glycerol-3-phosphate dehydrogenase [NAD(+)], cytoplasmic (Gpd1, Q5DTS5); 1-Acyl-sn-glycerol-3-phosphate acyltransferase epsilon (Agpat5, Q9D1E8); 1-acyl-sn-glycerol-3-phosphate acyltransferase epsilon (Agpat5, Q8CGN6); Phosphatidate cytidylyltransferase 2 (Cds2, Q99L43); Phosphatidate cytidylyltransferase 2 (Cds2, Q6NSU1); CDP-diacylglycerol--glycerol-3-phosphate 3-phosphatidyltransferase, mitochondrial (Pgs1, Q8BHF7); CDP-diacylglycerol--glycerol-3-phosphate 3-phosphatidyltransferase, mitochondrial (Pgs1, Q8R4R7); Phosphatidylglycerophosphatase and protein-tyrosine phosphatase 1 (Ptpmt1, Q66GT5); Phosphatidylglycerophosphatase and protein-tyrosine phosphatase 1 (Ptpmt1, Q9D622); Glycerol-3-phosphate acyltransferase; Cardiolipin synthase

Genes in the diagram:
Gpam, Crls1

Metabolites:
Anteisotridecanoyl-CoA; CDP-DG(a-13:0/i-20:0); CDP-DG(i-12:0/i-24:0); Coenzyme A; Cytidine monophosphate; Cytidine triphosphate; Dihydroxyacetone phosphate; Glycerol 3-phosphate; Hydrogen Ion; Isoeicosanoyl-CoA; LysoPA(a-13:0/0:0); NAD; NADH; PA(a-13:0/i-20:0); PG(16:0/16:0); PGP(a-13:0/i-20:0); Phosphate; Pyrophosphate; Water

Summary:
Cardiolipin (CL) is an important component of the inner mitochondrial membrane where it constitutes about 20% of the total lipid composition. It is essential for the optimal function of numerous enzymes that are involved in mitochondrial energy metabolism (Wikipedia). Cardiolipin biosynthesis occurs mainly in the mitochondria, but there also exists an alternative synthesis route for CDP-diacylglycerol that takes place in the endoplasmic reticulum. This second route may supplement this pathway. All membrane-localized enzymes are coloured dark green in the image. First, dihydroxyacetone phosphate (or glycerone phosphate) from glycolysis is used by the cytosolic enzyme glycerol-3-phosphate dehydrogenase [NAD(+)] to synthesize sn-glycerol 3-phosphate. Second, the mitochondrial outer membrane enzyme glycerol-3-phosphate acyltransferase esterifies an acyl-group to the sn-1 position of sn-glycerol 3-phosphate to form 1-acyl-sn-glycerol 3-phosphate (lysophosphatidic acid or LPA). Third, the enzyme 1-acyl-sn-glycerol-3-phosphate acyltransferase converts LPA into phosphatidic acid (PA or 1,2-diacyl-sn-glycerol 3-phosphate) by esterifying an acyl-group to the sn-2 position of the glycerol backbone. PA is then transferred to the inner mitochondrial membrane to continue cardiolipin synthesis. Fourth, magnesium-dependent phosphatidate cytidylyltransferase catalyzes the conversion of PA into CDP-diacylglycerol. Fifth, CDP-diacylglycerol--glycerol-3-phosphate 3-phosphatidyltransferase synthesizes phosphatidylglycerophosphate (PGP). Sixth, phosphatidylglycerophosphatase and protein-tyrosine phosphatase dephosphorylates PGP to form phosphatidylglycerol (PG). Last, cardiolipin synthase catalyzes the synthesis of cardiolipin by transferring a phosphatidyl group from a second CDP-diacylglycerol to PG. It requires a divalent metal cation cofactor.

References:
PMID 3027100, PMID 3755721, PMID 3015943, PMID 1721057, PMID 16682971, PMID 16141072